SGB_021 (petemeng/metagenomics-best-practices): MUC-GLYCAN DEG
Organism: an organism or community that the file does not name
31 reactions and 1 gene.

1. Galactosylglycerol galactohydrolase (rxn00819_c0), EC 3.2.1.22
   H2O + Galactosylglycerol -> Glycerol + Galactose  (cytosol)
   Genes: SGB_021__k141_31727_30

2. 3-O-alpha-D-Galactosyl-1D-myo-inositol galactohydrolase (rxn00890_c0), EC 3.2.1.22
   H2O + Galactinol -> Galactose + L-Inositol  (cytosol)
   Genes: SGB_021__k141_31727_30

3. Epimelibiose galactohydrolase (rxn00977_c0), EC 3.2.1.22
   H2O + Epimelibiose -> Galactose + D-Mannose  (cytosol)
   Genes: SGB_021__k141_31727_30

4. Melibiitol galactohydrolase (rxn02093_c0), EC 3.2.1.22
   H2O + Melibiitol -> Sorbitol + Galactose  (cytosol)
   Genes: SGB_021__k141_31727_30

5. D-Galactosyl-D-galactosyl-D-glucosyl-N-acylsphingosine (rxn02492_c0), EC 3.2.1.22
   H2O + D-Galactosyl-D-galactosyl-D-glucosyl-N-acylsphingosine -> Galactose + LacCer  (cytosol)
   Genes: SGB_021__k141_31727_30

6. a-galactosidase (stachyose) (rxn02596_c0), EC 3.2.1.22
   H2O + Stachyose -> Galactose + Melitose  (cytosol)
   Genes: SGB_021__k141_31727_30

7. Raffinose galactohydrolase (rxn00818_c0), EC 3.2.1.22
   H2O + Melitose -> Sucrose + Galactose  (cytosol)
   Genes: SGB_021__k141_31727_30

8. Raffinose galactohydrolase (rxn15140_c0), EC 3.2.1.22
   H2O + Melitose -> Sucrose + beta D-Galactose  (cytosol)
   Genes: SGB_021__k141_31727_30

9. Raffinose galactohydrolase (rxn15141_c0), EC 3.2.1.22
   H2O + Melitose -> Sucrose + alpha-D-Galactose  (cytosol)
   Genes: SGB_021__k141_31727_30

10. alpha-galactosidase, putative / melibiase, putative / alpha-D-galactoside galactohydrolase, putative (rxn02822_c0), EC 3.2.1.22
   H2O + Digalactosylceramide <-> Galactose + Cerebroside  (cytosol)
   Genes: SGB_021__k141_31727_30

11. alpha-galactosidase, putative / melibiase, putative / alpha-D-galactoside galactohydrolase, putative (rxn06701_c0), EC 3.2.1.22
   H2O + DGDG <-> Galactose + MGDG  (cytosol)
   Genes: SGB_021__k141_31727_30

12. rxn03838 (rxn03838_c0), EC 3.2.1.22
   H2O + Manninotriose -> Melibiose + Galactose  (cytosol)
   Genes: SGB_021__k141_31727_30

13. melibiose galactohydrolase (rxn00817_c0), EC 3.2.1.22
   H2O + Melibiose -> D-Glucose + Galactose  (cytosol)
   Genes: SGB_021__k141_31727_30

14. alpha-D-galactosidase (rxn15138_c0), EC 3.2.1.22
   H2O + Melibiose -> beta-D-Glucose + alpha-D-Galactose  (cytosol)
   Genes: SGB_021__k141_31727_30

15. melibiose galactohydrolase (rxn15139_c0), EC 3.2.1.22
   H2O + Melibiose -> ALPHA-D-GLUCOSE + alpha-D-Galactose  (cytosol)
   Genes: SGB_021__k141_31727_30

16. Digalactosylceramide galactohydrolase (rxn11587_c0), EC 3.2.1.22
   H2O + Digalactosylceramide -> Galactose + Cerebroside  (cytosol)
   Genes: SGB_021__k141_31727_30

17. Digalactosyl-diacylglycerol galactohydrolase (rxn11609_c0), EC 3.2.1.22
   H2O + DGDG -> Galactose + MGDG  (cytosol)
   Genes: SGB_021__k141_31727_30

18. Galactosylglycerol galactohydrolase (rxn15142_c0), EC 3.2.1.22
   H2O + Galactosylglycerol -> Glycerol + beta D-Galactose  (cytosol)
   Genes: SGB_021__k141_31727_30

19. Galactosylglycerol galactohydrolase (rxn15143_c0), EC 3.2.1.22
   H2O + Galactosylglycerol -> Glycerol + alpha-D-Galactose  (cytosol)
   Genes: SGB_021__k141_31727_30

20. 1-alpha-D-Galactosyl-myo-inositol galactohydrolase (rxn15152_c0), EC 3.2.1.22
   H2O + Galactinol -> L-Inositol + beta D-Galactose  (cytosol)
   Genes: SGB_021__k141_31727_30

21. 1-alpha-D-Galactosyl-myo-inositol galactohydrolase (rxn15153_c0), EC 3.2.1.22
   H2O + Galactinol -> L-Inositol + alpha-D-Galactose  (cytosol)
   Genes: SGB_021__k141_31727_30

22. Epimelibiose galactohydrolase (rxn15179_c0), EC 3.2.1.22
   H2O + Epimelibiose -> alpha-D-Galactose + ALPHA-D-MANNOSE  (cytosol)
   Genes: SGB_021__k141_31727_30

23. Melibiitol galactohydrolase (rxn15379_c0), EC 3.2.1.22
   H2O + Melibiitol -> Sorbitol + beta D-Galactose  (cytosol)
   Genes: SGB_021__k141_31727_30

24. Melibiitol galactohydrolase (rxn15380_c0), EC 3.2.1.22
   H2O + Melibiitol -> Sorbitol + alpha-D-Galactose  (cytosol)
   Genes: SGB_021__k141_31727_30

25. R03634 (rxn15417_c0), EC 3.2.1.22
   H2O + Stachyose -> Melitose + beta D-Galactose  (cytosol)
   Genes: SGB_021__k141_31727_30

26. R03634 (rxn15418_c0), EC 3.2.1.22
   H2O + Stachyose -> Melitose + alpha-D-Galactose  (cytosol)
   Genes: SGB_021__k141_31727_30

27. Digalactosylceramide galactohydrolase (rxn15444_c0), EC 3.2.1.22
   H2O + Digalactosylceramide -> Cerebroside + beta D-Galactose  (cytosol)
   Genes: SGB_021__k141_31727_30

28. Digalactosylceramide galactohydrolase (rxn15445_c0), EC 3.2.1.22
   H2O + Digalactosylceramide -> Cerebroside + alpha-D-Galactose  (cytosol)
   Genes: SGB_021__k141_31727_30

29. Digalactosyl-diacylglycerol galactohydrolase (rxn15468_c0), EC 3.2.1.22
   H2O + 2,3-Di-O-acyl-1-O-(6-O-alpha-D-galactosyl-beta-D-galactosyl)-D- glycerol -> MGDG + beta D-Galactose  (cytosol)
   Genes: SGB_021__k141_31727_30

30. Digalactosyl-diacylglycerol galactohydrolase (rxn15469_c0), EC 3.2.1.22
   H2O + 2,3-Di-O-acyl-1-O-(6-O-alpha-D-galactosyl-beta-D-galactosyl)-D- glycerol -> MGDG + alpha-D-Galactose  (cytosol)
   Genes: SGB_021__k141_31727_30

31. R05549 (rxn15541_c0), EC 3.2.1.22
   H2O + Manninotriose -> Melibiose + alpha-D-Galactose  (cytosol)
   Genes: SGB_021__k141_31727_30